Prevotella melaninogenica ATCC 25845 (Bhagyasri20/ScRNA_seq): genome-scale metabolic model of Prevotella melaninogenica ATCC 25845
File Prevotella_melaninogenica_ATCC_25845_AGORA2_fixed.xml in the GitHub repository Bhagyasri20/ScRNA_seq.

The model has 1130 reactions, 1072 metabolites and 530 genes. Metabolites by compartment: cytosol 840, extracellular 116, periplasm 116.
The model file names no subsystems; reactions are grouped by the subsystem or pathway that their identifiers have in BiGG, VMH, KEGG or MetaCyc, so a group may be only a fragment of its pathway.

Subsystems (reactions, genes):
- Transport, periplasmatic: 133, 0
- Exchange and demand reactions: 122, 0
- Glycerophospholipid metabolism: 87, 9
- Fatty acid synthesis: 76, 9
- Cofactor and Prosthetic Group Biosynthesis: 74, 69
- Nucleotide Salvage Pathway: 54, 31
- Transport, Outer Membrane Porin: 46, 0
- Cell Envelope Biosynthesis: 44, 27
- Alternate Carbon Metabolism: 37, 40
- Transport, Inner Membrane: 30, 0
- Lipopolysaccharide Biosynthesis / Recycling: 27, 11
- Glycolysis / Gluconeogenesis: 20, 22
- Purine and Pyrimidine Biosynthesis: 18, 21
- Nucleotide interconversion: 17, 10
- Arginine and proline metabolism: 17, 14
- Folate Metabolism: 16, 16
- Peptide metabolism: 15, 4
- Tyrosine, Tryptophan, and Phenylalanine Metabolism: 11, 12
- Cell wall biosynthesis: 11, 3
- Oxidative Phosphorylation: 10, 5
- Alanine and Aspartate Metabolism: 9, 10
- Pentose phosphate pathway: 8, 10
- Reactions with no subsystem: 8, 12
- Citric Acid Cycle: 8, 8
- Starch and sucrose metabolism: 8, 4
- Methionine Metabolism: 7, 9
- NAD Metabolism: 7, 8
- Pyruvate metabolism: 7, 8
- Drug metabolism: 7, 4
- Inorganic Ion Transport and Metabolism: 7, 0
- Transport, Outer Membrane: 7, 0
- Histidine metabolism: 6, 5
- Glycine and Serine Metabolism: 6, 9
- Exchange/demand reaction: 6, 101
- Terpenoid backbone biosynthesis: 6, 4
- Pyrimidine catabolism: 5, 5
- Methionine and cysteine metabolism: 5, 6
- Aminosugar metabolism: 5, 5
- Glutamate metabolism: 5, 7
- Valine, leucine, and isoleucine metabolism: 5, 1
- Respiration: 5, 1
- Fructose and mannose metabolism: 4, 5
- COA SYNTHESIS: 4, 5
- Lysine metabolism: 4, 3
- Pentose and glucuronate interconversions: 4, 5
- Membrane Lipid Metabolism: 4, 4
- Lipopolysaccharide biosynthesis: 4, 3
- Peptidoglycan Metabolism: 4, 3
- Propanoate metabolism: 4, 6
- Anaplerotic Reactions: 3, 3
- TETRAHYDROBIOPTERIN METABOLISM: 3, 1
- Folate biosynthesis: 3, 3
- Cysteine Metabolism: 3, 5
- Ubiquinone and other terpenoid-quinone biosynthesis: 3, 3
- Nucleotide Metabolism: 3, 3
- Threonine and Lysine Metabolism: 3, 3
- Glycine, serine, alanine, and threonine metabolism: 3, 5
- Thiamine metabolism: 3, 4
- Cofactor biosynthesis: Thiamine (B1): 3, 4
- Glutathione metabolism: 2, 1
- Porphyrin and chlorophyll metabolism: 2, 2
- Purine synthesis: 2, 2
- Valine, leucine and isoleucine degradation: 2, 0
- Vitamins and Cofactor Biosynthesis: 2, 2
- Aminosugars metabolism: 2, 6
- Phenylalanine, tyrosine and tryptophan biosynthesis: 2, 2
- Riboflavin metabolism: 2, 2
- Galactose metabolism: 2, 1
- Transport, extracellular: 2, 4
- Vitamin B6 metabolism: 2, 2
- Purine catabolism: 2, 2
- Aminobenzoate degradation: 2, 2
- Butanoate metabolism: 2, 2
- Transport: 2, 0
- Purine metabolism: 1, 2
- Squalene and cholesterol synthesis: 1, 2
- Pyrimidine metabolism: 1, 2
- Vitamin B12 metabolism: 1, 0
- Glyoxylate and dicarboxylate metabolism: 1, 1
- Central Metabolism: 1, 1
- One carbon pool by folate: 1, 2
- Amino acids and related molecules: 1, 1
- Raffinose Metabolism: 1, 1
- UREA CYCLE: 1, 1
- Ubiquinone Biosynthesis: 1, 1
- Cholesterol metabolism: 1, 2
- N-Glycan biosynthesis: 1, 1
- Peptidoglycan biosynthesis: 1, 1
- Alternate Carbon and Nitrogen source, Dipeptide Metabolism: 1, 4
- Nitrogen metabolism: 1, 1
- Teichoic acid biosynthesis: 1, 2
- Nucleotides and nucleic acids: 1, 1
- Pyrimidine synthesis: 1, 1
- CoA Biosynthesis: 1, 1
- Cofactor and Prosthetic Group Metabolism: 1, 2
- Sulfur metabolism: 1, 1
- Nicotinate and nicotinamide metabolism: 1, 1
- Glyoxylate Metabolism: 1, 2
- Fatty Acid Degradation: 1, 4
- Fatty acid activation: 1, 4
- Glycine, serine and threonine metabolism: 1, 2
- Methylglyoxal Metabolism: 1, 1
- Phenylalanine metabolism: 1, 3
- Vitamin B2 metabolism: 1, 3
- Nitrate Reduction Pathway: 1, 1
- Inositol phosphate metabolism: 1, 1
- Ascorbate and aldarate metabolism: 1, 1
- Plant polysaccharide degradation: 1, 0
- Tryptophan metabolism: 1, 1
- Transport, ABC system: 1, 0

Biomass reaction Biomass0: 0.0030965 10-Formyltetrahydrofolate + 0.0030965 2-Demethylmenaquinone 8 + 0.0030965 5-Methyltetrahydrofolate + 0.0030965 Acyl carrier protein + 0.025011 Peptidoglycan polymer (n subunits) + 0.0030965 Adenosylcobalamin + 0.42793 L-alanine + 0.0030965 S-Adenosyl-L-methionine + 0.2467 L-arginine + 0.20083 L-asparagine + 0.20083 L-aspartate + 40.1102 ATP-energy + 0.0030965 Calcium(2+) + 0.0030965 Chloride + 0.010648 Cardiolipin (tetraoctadecanoyl, n-C18:0) + 0.010648 Cardiolipin (14-methyl-hexadecanoyl, anteiso-C17) + 0.010648 Cardiolipin (15-methyl-hexadecanoyl, iso-C17) + 0.0030965 Coenzyme A + 0.0030965 Co2+ + 0.025011 Core oligosaccharide lipid A + 0.084104 CTP + 0.0030965 Cu2+ + 0.076146 L-cysteine + 0.018912 DATP + 0.013133 DCTP + 0.013133 DGTP + DNA replication + 0.02504 DTDP-L-rhamnose + 0.018912 DTTP + 0.0030965 Flavin adenine dinucleotide oxidized + 0.0030965 Fe2+ + 0.0030965 Fe3+ + 0.21909 L-glutamine + 0.21909 L-glutamate + 0.50987 Glycine + 0.0030965 Reduced glutathione + 0.13541 GTP + 35.5403 Water + 0.079264 L-histidine + 0.2418 L-isoleucine + 0.0030965 Potassium + 0.02504 KDO(2)-lipid IV(A) with laurate + 0.37539 L-leucine + 0.28544 L-lysine + 0.1278 L-methionine + 0.0030965 Magnesium (Mg2+) + 0.0030965 Mn2+ + 0.0030965 Menaquinone 8 + 0.0030965 Nicotinamide adenine dinucleotide + 0.0030965 Nicotinamide adenine dinucleotide phosphate + 0.010648 Phosphatidylethanolamine (dioctadecanoyl, n-C18:0) + 0.010648 Phosphatidylethanolamine (14-methyl-hexadecanoyl, anteiso-C17) + 0.010648 Phosphatidylethanolamine (15-methyl-hexadecanoyl, iso-C17) + 0.010648 Phosphatidylglycerol (dioctadecanoyl, n-C18:0) + 0.010648 Phosphatidylglycerol (14-methyl-hexadecanoyl, anteiso-C17) + 0.010648 Phosphatidylglycerol (15-methyl-hexadecanoyl, iso-C17) + 0.15452 L-phenylalanine + 0.0030965 Protoheme + 0.18435 L-proline + Protein biosynthesis + 0.0030965 Putrescine + 0.0030965 Pyridoxal 5-phosphate + 0.0030965 Ubiquinone-8 + 0.0030965 Riboflavin + RNA transcription + 0.17946 L-serine + 0.0030965 Siroheme + 0.0030965 Sulfate + 0.0030965 Spermidine + 0.0030965 5,6,7,8-Tetrahydrofolate + 0.0030965 Thiamine diphosphate + 0.21107 L-threonine + 0.047202 L-tryptophan + 0.12068 L-tyrosine + 0.025011 Undecaprenyl diphosphate + 0.090832 UTP + 0.35223 L-valine + 0.0030965 Zinc => 0.025011 Peptidoglycan polymer (n-1 subunits) + 40 ADP + 0.0030965 Apoprotein [Acyl Carrier Protein] + Produced biomass + 0.0030965 Cobinamide + 0.0030965 5,6-Dimethylbenzimidazole + 40 Proton + 39.9969 Hydrogenphosphate + 0.48461 Diphosphate